One subsystem of Phenylobacterium-zucineum (paromita98/RECONSTRUCTION-OF-GENOME-SCALE-METABOLIC-MODEL), a genome-scale metabolic model of Phenylobacterium zucineum: 47 reactions and 2 genes.

1. Butanoate:CoA ligase (AMP-forming), EC 6.2.1.2, 6.2.1.3
   ATP + CoA + Butyrate => H+ + AMP + PPi + Butyryl-CoA  (cytosol)
   Genes: NC_011144_1_2306862_2308418 or NC_011144_1_2389180_2390715

2. FACOAL140(ISO), EC 6.2.1.2, 6.2.1.3
   ATP + CoA + fa1 => AMP + PPi + fa1coa  (cytosol)
   Genes: NC_011144_1_2306862_2308418 or NC_011144_1_2389180_2390715

3. FACOAL150(anteiso), EC 6.2.1.2, 6.2.1.3
   ATP + CoA + fa4 => AMP + PPi + fa4coa  (cytosol)
   Genes: NC_011144_1_2306862_2308418 or NC_011144_1_2389180_2390715

4. FACOAL150(ISO), EC 6.2.1.2, 6.2.1.3
   ATP + CoA + fa3 => AMP + PPi + fa3coa  (cytosol)
   Genes: NC_011144_1_2306862_2308418 or NC_011144_1_2389180_2390715

5. FACOAL160(ISO), EC 6.2.1.2, 6.2.1.3
   ATP + CoA + fa6 => AMP + PPi + fa6coa  (cytosol)
   Genes: NC_011144_1_2306862_2308418 or NC_011144_1_2389180_2390715

6. FACOAL170(anteiso), EC 6.2.1.2, 6.2.1.3
   ATP + CoA + fa12 => AMP + PPi + fa12coa  (cytosol)
   Genes: NC_011144_1_2306862_2308418 or NC_011144_1_2389180_2390715

7. FACOAL170(ISO), EC 6.2.1.2, 6.2.1.3
   ATP + CoA + fa11 => AMP + PPi + fa11coa  (cytosol)
   Genes: NC_011144_1_2306862_2308418 or NC_011144_1_2389180_2390715

8. fatty-acid-CoA ligase (decanoate transport via vectoral Co-A coupling), EC 6.2.1.2, 6.2.1.3
   ATP [cytosol] + CoA [cytosol] + H+ [extracellular space] + Decanoate [extracellular space] => 2 H+ [cytosol] + AMP [cytosol] + PPi [cytosol] + Decanoyl-CoA [cytosol]
   Genes: NC_011144_1_2306862_2308418 or NC_011144_1_2389180_2390715

9. decanoyl-CoA hydrolase, EC 3.1.2.2
   H2O + Decanoyl-CoA => H+ + CoA + Decanoate  (cytosol)

10. fatty-acid--CoA ligase (decanoate), peroxisomal, EC 6.2.1.2, 6.2.1.3
   ATP + CoA + Decanoate => H+ + AMP + PPi + Decanoyl-CoA  (cytosol)
   Genes: NC_011144_1_2306862_2308418 or NC_011144_1_2389180_2390715

11. fatty-acid-CoA ligase (dodecanoate transport via vectoral Co-A coupling), EC 6.2.1.2, 6.2.1.3
   ATP [cytosol] + CoA [cytosol] + H+ [extracellular space] + ddca [extracellular space] => 2 H+ [cytosol] + AMP [cytosol] + PPi [cytosol] + Lauroyl-CoA [cytosol]
   Genes: NC_011144_1_2306862_2308418 or NC_011144_1_2389180_2390715

12. lauroyl-CoA hydrolase, EC 3.1.2.2
   H2O + Lauroyl-CoA => H+ + CoA + ddca  (cytosol)

13. acyl-coenzyme A ligase, EC 6.2.1.2, 6.2.1.3
   ATP + CoA + ddca => H+ + AMP + PPi + Lauroyl-CoA  (cytosol)
   Genes: NC_011144_1_2306862_2308418 or NC_011144_1_2389180_2390715

14. fatty-acid-CoA ligase (tetradecanoate transport via vectoral Co-A coupling), EC 6.2.1.2, 6.2.1.3
   ATP [cytosol] + CoA [cytosol] + H+ [extracellular space] + Myristic acid [extracellular space] => 2 H+ [cytosol] + AMP [cytosol] + PPi [cytosol] + Myristoyl-CoA [cytosol]
   Genes: NC_011144_1_2306862_2308418 or NC_011144_1_2389180_2390715

15. myristoyl-CoA hydrolase, EC 3.1.2.2
   H2O + Myristoyl-CoA => H+ + CoA + Myristic acid  (cytosol)

16. acyl-coenzyme A ligase, EC 6.2.1.2, 6.2.1.3
   ATP + CoA + Myristic acid => H+ + AMP + PPi + Myristoyl-CoA  (cytosol)
   Genes: NC_011144_1_2306862_2308418 or NC_011144_1_2389180_2390715

17. fatty-acid-CoA ligase (tetradecenoate transport via vectoral Co-A coupling), EC 6.2.1.2, 6.2.1.3
   ATP [cytosol] + CoA [cytosol] + H+ [extracellular space] + tetradecenoate [extracellular space] => H+ [cytosol] + AMP [cytosol] + PPi [cytosol] + Tetradecenoyl-CoA [cytosol]
   Genes: NC_011144_1_2306862_2308418 or NC_011144_1_2389180_2390715

18. fatty-acid-CoA ligase (hexadecanoate transport via vectoral Co-A coupling), EC 6.2.1.2, 6.2.1.3
   ATP [cytosol] + CoA [cytosol] + H+ [extracellular space] + Palmitate [extracellular space] => 2 H+ [cytosol] + AMP [cytosol] + PPi [cytosol] + Palmitoyl-CoA [cytosol]
   Genes: NC_011144_1_2306862_2308418 or NC_011144_1_2389180_2390715

19. Palmitoyl-CoA hydrolase, EC 3.1.2.2
   H2O + Palmitoyl-CoA => H+ + CoA + Palmitate  (cytosol)

20. Palmitate:CoA ligase (AMP-forming), EC 6.2.1.2, 6.2.1.3
   ATP + CoA + Palmitate => H+ + AMP + PPi + Palmitoyl-CoA  (cytosol)
   Genes: NC_011144_1_2306862_2308418 or NC_011144_1_2389180_2390715

21. fatty-acid-CoA ligase (hexadecenoate transport via vectoral Co-A coupling), EC 6.2.1.2, 6.2.1.3
   ATP [cytosol] + CoA [cytosol] + H+ [extracellular space] + hexadecenoate [extracellular space] => H+ [cytosol] + AMP [cytosol] + PPi [cytosol] + Hexadecenoyl-CoA [cytosol]
   Genes: NC_011144_1_2306862_2308418 or NC_011144_1_2389180_2390715

22. fatty-acid-CoA ligase (octadecanoate transport via vectoral Co-A coupling), EC 6.2.1.2, 6.2.1.3
   ATP [cytosol] + CoA [cytosol] + H+ [extracellular space] + ocdca [extracellular space] => 2 H+ [cytosol] + AMP [cytosol] + PPi [cytosol] + strcoa [cytosol]
   Genes: NC_011144_1_2306862_2308418 or NC_011144_1_2389180_2390715

23. Stearoyl-CoA hydrolase, EC 3.1.2.2
   H2O + strcoa => H+ + CoA + ocdca  (cytosol)

24. acyl-coenzyme A ligase, EC 6.2.1.2, 6.2.1.3
   ATP + CoA + ocdca => H+ + AMP + PPi + strcoa  (cytosol)
   Genes: NC_011144_1_2306862_2308418 or NC_011144_1_2389180_2390715

25. fatty-acid-CoA ligase (octadecenoate transport via vectoral Co-A coupling), EC 6.2.1.2, 6.2.1.3
   ATP [cytosol] + CoA [cytosol] + H+ [extracellular space] + octadecenoate [extracellular space] => H+ [cytosol] + AMP [cytosol] + PPi [cytosol] + Octadecenoyl-CoA [cytosol]
   Genes: NC_011144_1_2306862_2308418 or NC_011144_1_2389180_2390715

26. fatty-acid-CoA ligase (hexanoate transport via vectoral Co-A coupling), EC 6.2.1.2, 6.2.1.3
   ATP [cytosol] + CoA [cytosol] + H+ [extracellular space] + Hexanoate [extracellular space] => 2 H+ [cytosol] + AMP [cytosol] + PPi [cytosol] + Hexanoyl-CoA [cytosol]
   Genes: NC_011144_1_2306862_2308418 or NC_011144_1_2389180_2390715

27. fatty-acid-CoA ligase (octanoate transport via vectoral Co-A coupling), EC 6.2.1.2, 6.2.1.3
   ATP [cytosol] + CoA [cytosol] + H+ [extracellular space] + octanoate [extracellular space] => 2 H+ [cytosol] + AMP [cytosol] + PPi [cytosol] + Octanoyl-CoA [cytosol]
   Genes: NC_011144_1_2306862_2308418 or NC_011144_1_2389180_2390715

28. octanoyl-CoA ligase, EC 6.2.1.2, 6.2.1.3
   ATP + CoA + octanoate => H+ + AMP + PPi + Octanoyl-CoA  (cytosol)
   Genes: NC_011144_1_2306862_2308418 or NC_011144_1_2389180_2390715

29. fatty-acid--CoA ligase (octadecynoate), EC 6.2.1.2, 6.2.1.3
   ATP + CoA + octadecynoate => AMP + PPi + Octadecynoyl-CoA  (cytosol)
   Genes: NC_011144_1_2306862_2308418 or NC_011144_1_2389180_2390715

30. fatty-acid--CoA ligase (Iso-C16:1), EC 6.2.1.2, 6.2.1.3
   ATP + CoA + Fatty acid (Iso-C16:1) <=> H+ + AMP + PPi + Iso-C16:1 CoA  (cytosol)
   Genes: NC_011144_1_2306862_2308418 or NC_011144_1_2389180_2390715

31. fatty-acid--CoA ligase (anteiso-C17:1), EC 6.2.1.2, 6.2.1.3
   ATP + CoA + Fatty acid (Anteiso-C17:1) <=> H+ + AMP + PPi + Anteiso-C17:1 CoA  (cytosol)
   Genes: NC_011144_1_2306862_2308418 or NC_011144_1_2389180_2390715

32. fatty-acid--CoA ligase (Iso-C17:1), EC 6.2.1.2, 6.2.1.3
   ATP + CoA + Fatty acid (Iso-C17:1) <=> H+ + AMP + PPi + Iso-C17:1 CoA  (cytosol)
   Genes: NC_011144_1_2306862_2308418 or NC_011144_1_2389180_2390715

33. fatty-acid--CoA ligase (Iso-C14:0), EC 6.2.1.2, 6.2.1.3
   ATP + CoA + fa1 => AMP + PPi + Iso-C14:0 CoA  (cytosol)
   Genes: NC_011144_1_2306862_2308418 or NC_011144_1_2389180_2390715

34. fatty-acid--CoA ligase (anteiso-C15:0), EC 6.2.1.2, 6.2.1.3
   ATP + CoA + fa4 => AMP + PPi + Anteiso-C15:0 CoA  (cytosol)
   Genes: NC_011144_1_2306862_2308418 or NC_011144_1_2389180_2390715

35. fatty-acid--CoA ligase (Iso-C15:0), EC 6.2.1.2, 6.2.1.3
   ATP + CoA + fa3 => AMP + PPi + Iso-C15:0 CoA  (cytosol)
   Genes: NC_011144_1_2306862_2308418 or NC_011144_1_2389180_2390715

36. fatty-acid--CoA ligase (Iso-C16:0), EC 6.2.1.2, 6.2.1.3
   ATP + CoA + fa6 => AMP + PPi + Iso-C16:0 CoA  (cytosol)
   Genes: NC_011144_1_2306862_2308418 or NC_011144_1_2389180_2390715

37. fatty-acid--CoA ligase (Iso-C17:0), EC 6.2.1.2, 6.2.1.3
   ATP + CoA + fa11 => AMP + PPi + Iso-C17:0 CoA  (cytosol)
   Genes: NC_011144_1_2306862_2308418 or NC_011144_1_2389180_2390715

38. Icosanoyl-CoA hydrolase, EC 3.1.2.2
   H2O + Icosanoyl-CoA => 2 H+ + CoA + Arachidic acid  (cytosol)

39. Oleoyl-CoA hydrolase, EC 3.1.2.2
   H2O + Oleoyl-CoA => H+ + CoA + Oleate  (cytosol)

40. acyl coa transferase (c18:1(c9)), EC 6.2.1.2, 6.2.1.3
   ATP + CoA + Oleate => H+ + AMP + PPi + cis-octadec-9-enoyl-coa  (cytosol)
   Genes: NC_011144_1_2306862_2308418 or NC_011144_1_2389180_2390715

41. Linoleoyl-CoA hydrolase, EC 3.1.2.2
   H2O + Linoleoyl-CoA => 2 H+ + CoA + Linoleate  (cytosol)

42. rxn11713, EC 3.1.2.2
   H2O + alpha-Linolenoyl-CoA => 2 H+ + CoA + Linolenate  (cytosol)

43. rxn11714, EC 3.1.2.2
   H2O + (5Z,8Z,11Z,14Z,17Z)-Icosapentaenoyl-CoA => 2 H+ + CoA + Eicosapentaenoic acid  (cytosol)

44. rxn11715, EC 3.1.2.2
   H2O + (4Z,7Z,10Z,13Z,16Z,19Z)-Docosahexaenoyl-CoA => 2 H+ + CoA + Docosahexaenoic acid  (cytosol)

45. rxn11716, EC 3.1.2.2
   H2O + gamma-Linolenoyl-CoA => 2 H+ + CoA + Gamolenic acid  (cytosol)

46. rxn11717, EC 3.1.2.2
   H2O + 8,11,14-Icosatrienoyl-CoA => 2 H+ + CoA + 8,11,14-Icosatrienoate  (cytosol)

47. rxn11718, EC 3.1.2.2
   H2O + Arachidonyl-CoA => 2 H+ + CoA + Arachidonate  (cytosol)

Subsystem: cutin biosynthesis